AGORA 1.03 Citrobacter freundii ATCC 8090 = MTCC 1658: Nitrogen metabolism
Organism: Citrobacter freundii ATCC 8090 = MTCC 1658
10 reactions and 26 genes.

reaction | equation | compartment | EC | gene rule | PMID
Respiratory nitrate reductase, periplasmic (Menaquinol) | Menaquinol 8 [cytosol] + Nitrate [extracellular space] => H2O [extracellular space] + Menaquinone 8 [cytosol] + Nitrite [extracellular space] | several | - | 1006003.3.peg.2714 and 1006003.3.peg.2715 and 1006003.3.peg.2716 and 1006003.3.peg.2717 and 1006003.3.peg.2718 and 1006003.3.peg.2719 and 1006003.3.peg.2720 | -
Ammonia-forming cytochrome c nitrite reductase, periplasmic (Menaquinol) | 2 H+ [extracellular space] + 3 Menaquinol 8 [cytosol] + Nitrite [extracellular space] => 2 H2O [extracellular space] + 3 Menaquinone 8 [cytosol] + Ammonium [extracellular space] | several | - | 1006003.3.peg.3927 and 1006003.3.peg.3928 and 1006003.3.peg.3929 and 1006003.3.peg.3930 and 1006003.3.peg.3931 and 1006003.3.peg.3932 and 1006003.3.peg.3933 | -
Ammonia-forming cytochrome c nitrite reductase, periplasmic (Ubiquinol) | 2 H+ [extracellular space] + Nitrite [extracellular space] + 3 Ubiquinol-8 [cytosol] => 2 H2O [extracellular space] + Ammonium [extracellular space] + 3 Ubiquinone-8 [cytosol] | several | - | 1006003.3.peg.3927 and 1006003.3.peg.3928 and 1006003.3.peg.3929 and 1006003.3.peg.3930 and 1006003.3.peg.3931 and 1006003.3.peg.3932 and 1006003.3.peg.3933 | -
Respiratory nitrate reductase, periplasmic (Ubiquinol) | Nitrate [extracellular space] + Ubiquinol-8 [cytosol] => H2O [extracellular space] + Nitrite [extracellular space] + Ubiquinone-8 [cytosol] | several | - | 1006003.3.peg.2714 and 1006003.3.peg.2715 and 1006003.3.peg.2716 and 1006003.3.peg.2717 and 1006003.3.peg.2718 and 1006003.3.peg.2719 and 1006003.3.peg.2720 | -
nitric oxide dioxygenase | NADH + 2 Nitric oxide + 2 O2 => H+ + NAD+ + 2 Nitrate | cytosol | 1.14.12.17 | g.23271.CDS.2352 | -
Nitrate reductase (Ubiquinol-8) | 2 H+ [cytosol] + Nitrate [cytosol] + Ubiquinol-8 [cytosol] => H2O [cytosol] + 2 H+ [extracellular space] + Nitrite [cytosol] + Ubiquinone-8 [cytosol] | several | - | (1006003.3.peg.4102 and 1006003.3.peg.4103 and 1006003.3.peg.4104 and 1006003.3.peg.4105) or (1006003.3.peg.512 and 1006003.3.peg.513 and 1006003.3.peg.514 and 1006003.3.peg.515 and 1006003.3.peg.516) | -
Nitrate reductase (Menaquinol-8) | 2 H+ [cytosol] + Menaquinol 8 [cytosol] + Nitrate [cytosol] => H2O [cytosol] + 2 H+ [extracellular space] + Menaquinone 8 [cytosol] + Nitrite [cytosol] | several | - | (1006003.3.peg.4102 and 1006003.3.peg.4103 and 1006003.3.peg.4104 and 1006003.3.peg.4105) or (1006003.3.peg.512 and 1006003.3.peg.513 and 1006003.3.peg.514 and 1006003.3.peg.515 and 1006003.3.peg.516) | -
nitrate reductase NADPH | H+ + NADPH + Nitrate => H2O + NADP+ + Nitrite | cytosol | - | g.23271.CDS.1179 | -
nitric oxide dioxygenase | NADPH + 2 Nitric oxide + 2 O2 => H+ + NADP+ + 2 Nitrate | cytosol | 1.14.12.17 | g.23271.CDS.2352 | -
Ureidoglycolate hydrolase | H2O + 2 H+ + (-)-Ureidoglycolate => CO2 + glyoxylate + 2 Ammonium | cytosol | 3.5.1.116, 3.5.3.19 | g.23271.CDS.933 | -